Inositol phosphate metabolism in an organism or community that the file does not name
Subsystem of SRR9205575.asm1 (Gibbons-Lab/2021_microbiome_course_data), a genome-scale metabolic model of an organism or community that the file does not name. It holds 3 reactions and 4 genes.
The model file names no subsystems; reactions are grouped by the subsystem or pathway that their identifiers have in BiGG, VMH, KEGG or MetaCyc, so a group may be only a fragment of its pathway.

reaction | equation | compartment | EC | gene rule | PMID
Myo Inositol 1 phosphate synthase | D-Glucose 6-phosphate => 1D-myo-Inositol 1-phosphate | cytosol | 5.5.1.4 | k141_65_21 or k141_69_6 | -
1D-myo-inositol-3-phosphate lyase (isomerizing) | D-Glucose 6-phosphate <=> 1D-myo-Inositol 3-phosphate | cytosol | 5.5.1.4 | k141_65_21 | -
1D-myo-Inositol 3-phosphate phosphohydrolase | H2O + 1D-myo-Inositol 3-phosphate => Myo-Inositol + Phosphate | cytosol | 3.1.3.25 | k141_19_67 or k141_43_51 | -

Genes: k141_65_21, k141_69_6, k141_19_67, k141_43_51